Fatty acid synthesis in Enterococcus faecium E0164
Subsystem of AGORA2 Enterococcus faecium E0164, a genome-scale metabolic model of Enterococcus faecium E0164, version 2.01. It holds 101 reactions and 6 genes.

1. 2-methylpropionyl-ACPmalonyl-[acyl-carrier-protein] C-acyltransferase (decarboxylating), EC 2.3.1.41
   2-methylpropionyl-ACP,isobutyryl-ACP + H+ + Malonyl-[acyl-carrier protein] => 4-methyl-3-oxo-pentanoyl-ACP + acyl carrier protein + CO2  (cytosol)
   Genes: OGC_RS15775 and OGC_RS15795

2. 4-methyl-3-oxo-pentanoyl-ACPNADP+ oxidoreductase, EC 1.1.1.100
   4-methyl-3-oxo-pentanoyl-ACP + H+ + NADPH <=> 4-methyl-3-hydroxy-pentanoyl-ACP + NADP+  (cytosol)
   Genes: OGC_RS12660 or OGC_RS15790

3. 3-methylbutanoyl-ACPmalonyl-[acyl-carrier-protein] C-acyltransferase (decarboxylating), EC 2.3.1.41
   3-methylbutanoyl-ACP,isovaleryl-ACP + H+ + Malonyl-[acyl-carrier protein] => 5-methyl-3-oxo-hexanoyl-ACP + acyl carrier protein + CO2  (cytosol)
   Genes: OGC_RS15775 and OGC_RS15795

4. 5-methyl-3-oxo-hexanoyl-ACPNADP+ oxidoreductase, EC 1.1.1.100
   5-methyl-3-oxo-hexanoyl-ACP + H+ + NADPH <=> 5-methyl-3-hydroxy-hexanoyl-ACP + NADP+  (cytosol)
   Genes: OGC_RS15790 or OGC_RS12660

5. 5-methyl-3-hydroxy-hexanoyl-ACP hydro-lyase, EC 4.2.1.59
   5-methyl-3-hydroxy-hexanoyl-ACP => 5-methyl-trans-hex-2-enoyl-ACP + H2O  (cytosol)

6. 5-methyl-trans-hex-2-enoyl-ACPNAD+ oxidoreductase (A-specific), EC 1.3.1.9
   5-methyl-trans-hex-2-enoyl-ACP + H+ + NADH => 5-methyl-hexanoyl-ACP + NAD+  (cytosol)
   Genes: OGC_RS07150

7. 5-methyl-hexanoyl-ACPmalonyl-[acyl-carrier-protein] C-acyltransferase (decarboxylating), EC 2.3.1.41
   5-methyl-hexanoyl-ACP + H+ + Malonyl-[acyl-carrier protein] => 7-methyl-3-oxo-octanoyl-ACP + acyl carrier protein + CO2  (cytosol)
   Genes: OGC_RS15795 and OGC_RS15775

8. 7-methyl-3-oxo-octanoyl-ACPNADP+ oxidoreductase, EC 1.1.1.100
   7-methyl-3-oxo-octanoyl-ACP + H+ + NADPH <=> 7-methyl-3-hydroxy-octanoyl-ACP + NADP+  (cytosol)
   Genes: OGC_RS12660 or OGC_RS15790

9. 7-methyl-3-hydroxy-octanoyl-ACP hydro-lyase, EC 4.2.1.59
   7-methyl-3-hydroxy-octanoyl-ACP => 7-methyl-trans-oct-2-enoyl-ACP + H2O  (cytosol)

10. 7-methyl-trans-oct-2-enoyl-ACPNAD+ oxidoreductase (A-specific), EC 1.3.1.9
   7-methyl-trans-oct-2-enoyl-ACP + H+ + NADH => 7-methyl-octanoyl-ACP + NAD+  (cytosol)
   Genes: OGC_RS07150

11. 7-methyl-octanoyl-ACPmalonyl-[acyl-carrier-protein] C-acyltransferase (decarboxylating), EC 2.3.1.41
   7-methyl-octanoyl-ACP + H+ + Malonyl-[acyl-carrier protein] => 9-methyl-3-oxo-decanoyl-ACP + acyl carrier protein + CO2  (cytosol)
   Genes: OGC_RS15775 and OGC_RS15795

12. 9-methyl-3-oxo-decanoyl-ACPNADP+ oxidoreductase, EC 1.1.1.100
   9-methyl-3-oxo-decanoyl-ACP + H+ + NADPH <=> 9-methyl-3-hydroxy-decanoyl-ACP + NADP+  (cytosol)
   Genes: OGC_RS12660 or OGC_RS15790

13. 9-methyl-3-hydroxy-decanoyl-ACP hydro-lyase, EC 4.2.1.59
   9-methyl-3-hydroxy-decanoyl-ACP => 9-methyl-trans-dec-2-enoyl-ACP + H2O  (cytosol)

14. 9-methyl-trans-dec-2-enoyl-ACPNAD+ oxidoreductase (A-specific), EC 1.3.1.9
   9-methyl-trans-dec-2-enoyl-ACP + H+ + NADH => 9-methyl-decanoyl-ACP + NAD+  (cytosol)
   Genes: OGC_RS07150

15. 9-methyl-decanoyl-ACPmalonyl-[acyl-carrier-protein] C-acyltransferase (decarboxylating), EC 2.3.1.41
   9-methyl-decanoyl-ACP + H+ + Malonyl-[acyl-carrier protein] => 11-methyl-3-oxo-dodecanoyl-ACP + acyl carrier protein + CO2  (cytosol)
   Genes: OGC_RS15795 and OGC_RS15775

16. 11-methyl-3-oxo-dodecanoyl-ACPNADP+ oxidoreductase, EC 1.1.1.100
   11-methyl-3-oxo-dodecanoyl-ACP + H+ + NADPH <=> 11-methyl-3-hydroxy-dodecanoyl-ACP + NADP+  (cytosol)
   Genes: OGC_RS15790 or OGC_RS12660

17. 11-methyl-3-hydroxy-dodecanoyl-ACP hydro-lyase, EC 4.2.1.59
   11-methyl-3-hydroxy-dodecanoyl-ACP => 11-methyl-trans-dodec-2-enoyl-ACP + H2O  (cytosol)

18. 11-methyl-trans-dodec-2-enoyl-ACPNAD+ oxidoreductase (A-specific), EC 1.3.1.9
   11-methyl-trans-dodec-2-enoyl-ACP + H+ + NADH => 11-methyl-dodecanoyl-ACP + NAD+  (cytosol)
   Genes: OGC_RS07150

19. 11-methyl-dodecanoyl-ACPmalonyl-[acyl-carrier-protein] C-acyltransferase (decarboxylating), EC 2.3.1.41
   11-methyl-dodecanoyl-ACP + H+ + Malonyl-[acyl-carrier protein] => 13-methyl-3-oxo-tetra-decanoyl-ACP + acyl carrier protein + CO2  (cytosol)
   Genes: OGC_RS15795 and OGC_RS15775

20. 13-methyl-3-oxo-tetra-decanoyl-ACPNADP+ oxidoreductase, EC 1.1.1.100
   13-methyl-3-oxo-tetra-decanoyl-ACP + H+ + NADPH <=> 13-methyl-3-hydroxy-tetra-decanoyl-ACP + NADP+  (cytosol)
   Genes: OGC_RS12660 or OGC_RS15790

21. 13-methyl-3-hydroxy-tetra-decanoyl-ACP hydro-lyase, EC 4.2.1.59
   13-methyl-3-hydroxy-tetra-decanoyl-ACP => 13-methyl-trans-tetra-dec-2-enoyl-ACP + H2O  (cytosol)

22. 13-methyl-trans-tetra-dec-2-enoyl-ACPNAD+ oxidoreductase (A-specific), EC 1.3.1.9
   13-methyl-trans-tetra-dec-2-enoyl-ACP + H+ + NADH => 13-methyl-tetra-decanoyl-ACP + NAD+  (cytosol)
   Genes: OGC_RS07150

23. 13-methyl-tetra-decanoyl-ACPmalonyl-[acyl-carrier-protein] C-acyltransferase (decarboxylating), EC 2.3.1.41
   13-methyl-tetra-decanoyl-ACP + H+ + Malonyl-[acyl-carrier protein] => 15-methyl-3-oxo-hexa-decanoyl-ACP + acyl carrier protein + CO2  (cytosol)
   Genes: OGC_RS15795 and OGC_RS15775

24. 15-methyl-3-oxo-hexa-decanoyl-ACPNADP+ oxidoreductase, EC 1.1.1.100
   15-methyl-3-oxo-hexa-decanoyl-ACP + H+ + NADPH <=> 15-methyl-3-hydroxy-hexa-decanoyl-ACP + NADP+  (cytosol)
   Genes: OGC_RS15790 or OGC_RS12660

25. 15-methyl-3-hydroxy-hexa-decanoyl-ACP hydro-lyase, EC 4.2.1.59
   15-methyl-3-hydroxy-hexa-decanoyl-ACP => 15-methyl-trans-hexa-dec-2-enoyl-ACP + H2O  (cytosol)

26. 15-methyl-trans-hexa-dec-2-enoyl-ACPNAD+ oxidoreductase (A-specific), EC 1.3.1.9
   15-methyl-trans-hexa-dec-2-enoyl-ACP + H+ + NADH => 15-methyl-hexa-decanoyl-ACP + NAD+  (cytosol)
   Genes: OGC_RS07150

27. 4-methyl-3-oxo-hexanoyl-ACPmalonyl-[acyl-carrier-protein] C-acyltransferase (decarboxylating), EC 2.3.1.41
   2-methylbutanoyl-ACP,2-methylbutyryl-ACP + H+ + Malonyl-[acyl-carrier protein] => 4-methyl-3-oxo-hexanoyl-ACP + acyl carrier protein + CO2  (cytosol)
   Genes: OGC_RS15795 and OGC_RS15775

28. 4-methyl-3-oxo-hexanoyl-ACPNADP+ oxidoreductase, EC 1.1.1.100
   4-methyl-3-oxo-hexanoyl-ACP + H+ + NADPH <=> 4-methyl-3-hydroxy-hexanoyl-ACP + NADP+  (cytosol)
   Genes: OGC_RS15790 or OGC_RS12660

29. 4-methyl-3-hydroxy-hexanoyl-ACP hydro-lyase, EC 4.2.1.59
   4-methyl-3-hydroxy-hexanoyl-ACP => 4-methyl-trans-hex-2-enoyl-ACP + H2O  (cytosol)

30. 4-methyl-trans-hex-2-enoyl-ACPNAD+ oxidoreductase (A-specific), EC 1.3.1.9
   4-methyl-trans-hex-2-enoyl-ACP + H+ + NADH => 4-methyl-hexanoyl-ACP + NAD+  (cytosol)
   Genes: OGC_RS07150

31. 4-methyl-hexanoyl-ACPmalonyl-[acyl-carrier-protein] C-acyltransferase (decarboxylating), EC 2.3.1.41
   4-methyl-hexanoyl-ACP + H+ + Malonyl-[acyl-carrier protein] => 6-methyl-3-oxo-octanoyl-ACP + acyl carrier protein + CO2  (cytosol)
   Genes: OGC_RS15795 and OGC_RS15775

32. 6-methyl-3-oxo-octanoyl-ACPNADP+ oxidoreductase, EC 1.1.1.100
   6-methyl-3-oxo-octanoyl-ACP + H+ + NADPH <=> 6-methyl-3-hydroxy-octanoyl-ACP + NADP+  (cytosol)
   Genes: OGC_RS12660 or OGC_RS15790

33. 6-methyl-3-hydroxy-octanoyl-ACP hydro-lyase, EC 4.2.1.59
   6-methyl-3-hydroxy-octanoyl-ACP => 6-methyl-trans-oct-2-enoyl-ACP + H2O  (cytosol)

34. 6-methyl-trans-oct-2-enoyl-ACPNAD+ oxidoreductase (A-specific), EC 1.3.1.9
   6-methyl-trans-oct-2-enoyl-ACP + H+ + NADH => 6-methyl-octanoyl-ACP + NAD+  (cytosol)
   Genes: OGC_RS07150

35. 6-methyl-octanoyl-ACPmalonyl-[acyl-carrier-protein] C-acyltransferase (decarboxylating), EC 2.3.1.41
   6-methyl-octanoyl-ACP + H+ + Malonyl-[acyl-carrier protein] => 8-methyl-3-oxo-decanoyl-ACP + acyl carrier protein + CO2  (cytosol)
   Genes: OGC_RS15775 and OGC_RS15795

36. 8-methyl-3-oxo-decanoyl-ACPNADP+ oxidoreductase, EC 1.1.1.100
   8-methyl-3-oxo-decanoyl-ACP + H+ + NADPH <=> 8-methyl-3-hydroxy-decanoyl-ACP + NADP+  (cytosol)
   Genes: OGC_RS15790 or OGC_RS12660

37. 8-methyl-3-hydroxy-decanoyl-ACP hydro-lyase, EC 4.2.1.59
   8-methyl-3-hydroxy-decanoyl-ACP => 8-methyl-trans-dec-2-enoyl-ACP + H2O  (cytosol)

38. 8-methyl-trans-dec-2-enoyl-ACPNAD+ oxidoreductase (A-specific), EC 1.3.1.9
   8-methyl-trans-dec-2-enoyl-ACP + H+ + NADH => 8-methyl-decanoyl-ACP + NAD+  (cytosol)
   Genes: OGC_RS07150

39. 8-methyl-decanoyl-ACPmalonyl-[acyl-carrier-protein] C-acyltransferase (decarboxylating), EC 2.3.1.41
   8-methyl-decanoyl-ACP + H+ + Malonyl-[acyl-carrier protein] => 10-methyl-3-oxo-dodecanoyl-ACP + acyl carrier protein + CO2  (cytosol)
   Genes: OGC_RS15795 and OGC_RS15775

40. 10-methyl-3-oxo-dodecanoyl-ACPNADP+ oxidoreductase, EC 1.1.1.100
   10-methyl-3-oxo-dodecanoyl-ACP + H+ + NADPH <=> 10-methyl-3-hydroxy-dodecanoyl-ACP + NADP+  (cytosol)
   Genes: OGC_RS12660 or OGC_RS15790

41. 10-methyl-3-hydroxy-dodecanoyl-ACP hydro-lyase, EC 4.2.1.59
   10-methyl-3-hydroxy-dodecanoyl-ACP => 10-methyl-trans-dodec-2-enoyl-ACP + H2O  (cytosol)

42. 10-methyl-trans-dodec-2-enoyl-ACPNAD+ oxidoreductase (A-specific), EC 1.3.1.9
   10-methyl-trans-dodec-2-enoyl-ACP + H+ + NADH => 10-methyl-dodecanoyl-ACP + NAD+  (cytosol)
   Genes: OGC_RS07150

43. 10-methyl-dodecanoyl-ACPmalonyl-[acyl-carrier-protein] C-acyltransferase (decarboxylating), EC 2.3.1.41
   10-methyl-dodecanoyl-ACP + H+ + Malonyl-[acyl-carrier protein] => 12-methyl-3-oxo-tetra-decanoyl-ACP + acyl carrier protein + CO2  (cytosol)
   Genes: OGC_RS15795 and OGC_RS15775

44. 12-methyl-3-oxo-tetra-decanoyl-ACPNADP+ oxidoreductase, EC 1.1.1.100
   12-methyl-3-oxo-tetra-decanoyl-ACP + H+ + NADPH <=> 12-methyl-3-hydroxy-tetra-decanoyl-ACP + NADP+  (cytosol)
   Genes: OGC_RS15790 or OGC_RS12660

45. 12-methyl-3-hydroxy-tetra-decanoyl-ACP hydro-lyase, EC 4.2.1.59
   12-methyl-3-hydroxy-tetra-decanoyl-ACP => 12-methyl-trans-tetra-dec-2-enoyl-ACP + H2O  (cytosol)

46. 12-methyl-trans-tetra-dec-2-enoyl-ACPNAD+ oxidoreductase (A-specific), EC 1.3.1.9
   12-methyl-trans-tetra-dec-2-enoyl-ACP + H+ + NADH => 12-methyl-tetra-decanoyl-ACP + NAD+  (cytosol)
   Genes: OGC_RS07150

47. 12-methyl-tetra-decanoyl-ACPmalonyl-[acyl-carrier-protein] C-acyltransferase (decarboxylating), EC 2.3.1.41
   12-methyl-tetra-decanoyl-ACP + H+ + Malonyl-[acyl-carrier protein] => 14-methyl-3-oxo-hexa-decanoyl-ACP + acyl carrier protein + CO2  (cytosol)
   Genes: OGC_RS15795 and OGC_RS15775

48. 14-methyl-3-oxo-hexa-decanoyl-ACPNADP+ oxidoreductase, EC 1.1.1.100
   14-methyl-3-oxo-hexa-decanoyl-ACP + H+ + NADPH <=> 14-methyl-3-hydroxy-hexa-decanoyl-ACP + NADP+  (cytosol)
   Genes: OGC_RS12660 or OGC_RS15790

49. 14-methyl-3-hydroxy-hexa-decanoyl-ACP hydro-lyase, EC 4.2.1.59
   14-methyl-3-hydroxy-hexa-decanoyl-ACP => 14-methyl-trans-hexa-dec-2-enoyl-ACP + H2O  (cytosol)

50. 14-methyl-trans-hexa-dec-2-enoyl-ACPNAD+ oxidoreductase (A-specific), EC 1.3.1.9
   14-methyl-trans-hexa-dec-2-enoyl-ACP + H+ + NADH => 14-methyl-hexa-decanoyl-ACP + NAD+  (cytosol)
   Genes: OGC_RS07150

51. enoyl-[acyl-carrier-protein] reductase (NADH) (n-C10:0), EC 1.3.1.9
   H+ + NADH + trans-Dec-2-enoyl-[acyl-carrier protein] => Decanoyl-ACP (n-C10:0ACP) + NAD+  (cytosol)
   Genes: OGC_RS07150

52. 3-oxoacyl-[acyl-carrier-protein] synthase (n-C12:0), EC 2.3.1.41
   Decanoyl-ACP (n-C10:0ACP) + H+ + Malonyl-[acyl-carrier protein] => 3-Oxododecanoyl-[acyl-carrier protein] + acyl carrier protein + CO2  (cytosol)
   Genes: OGC_RS15775 and OGC_RS15795

53. 3-oxoacyl-[acyl-carrier-protein] reductase (n-C12:0), EC 1.1.1.100
   3-Oxododecanoyl-[acyl-carrier protein] + H+ + NADPH <=> (R)-3-Hydroxydodecanoyl-[acyl-carrier protein] + NADP+  (cytosol)
   Genes: OGC_RS12660 or OGC_RS15790

54. 10-methyl-trans-undec-2-enoyl-ACPNAD+ oxidoreductase (A-specific), EC 1.3.1.9
   10-methyl-trans-undec-2-enoyl-ACP + H+ + NADH => 10-methyl-undecanoyl-ACP + NAD+  (cytosol)
   Genes: OGC_RS07150

55. 10-methyl-undecanoyl-ACPmalonyl-[acyl-carrier-protein] C-acyltransferase (decarboxylating), EC 2.3.1.41
   10-methyl-undecanoyl-ACP + H+ + Malonyl-[acyl-carrier protein] => 12-methyl-3-oxo-tridecanoyl-ACP + acyl carrier protein + CO2  (cytosol)
   Genes: OGC_RS15775 and OGC_RS15795

56. 12-methyl-3-oxo-tridecanoyl-ACPNADP+ oxidoreductase, EC 1.1.1.100
   12-methyl-3-oxo-tridecanoyl-ACP + H+ + NADPH <=> 12-methyl-3-hydroxy-tridecanoyl-ACP + NADP+  (cytosol)
   Genes: OGC_RS15790 or OGC_RS12660

57. enoyl-[acyl-carrier-protein] reductase (NADH) (n-C12:0), EC 1.3.1.9
   H+ + NADH + trans-Dodec-2-enoyl-[acyl-carrier protein] => Dodecanoyl-ACP (n-C12:0ACP) + NAD+  (cytosol)
   Genes: OGC_RS07150

58. 3-oxoacyl-[acyl-carrier-protein] synthase (n-C14:0), EC 2.3.1.41
   Dodecanoyl-ACP (n-C12:0ACP) + H+ + Malonyl-[acyl-carrier protein] => 3-Oxotetradecanoyl-[acyl-carrier protein] + acyl carrier protein + CO2  (cytosol)
   Genes: OGC_RS15795 and OGC_RS15775

59. 3-oxoacyl-[acyl-carrier-protein] reductase (n-C14:0), EC 1.1.1.100
   3-Oxotetradecanoyl-[acyl-carrier protein] + H+ + NADPH <=> (R)-3-Hydroxytetradecanoyl-[acyl-carrier protein] + NADP+  (cytosol)
   Genes: OGC_RS15790 or OGC_RS12660

60. 12-methyl-trans-tridec-2-enoyl-ACPNAD+ oxidoreductase (A-specific), EC 1.3.1.9
   12-methyl-trans-tridec-2-enoyl-ACP + H+ + NADH => 12-methyl-tridecanoyl-ACP + NAD+  (cytosol)
   Genes: OGC_RS07150

61. 12-methyl-tridecanoyl-ACPmalonyl-[acyl-carrier-protein] C-acyltransferase (decarboxylating), EC 2.3.1.41
   12-methyl-tridecanoyl-ACP + H+ + Malonyl-[acyl-carrier protein] => 14-methyl-3-oxo-pentadecanoyl-ACP + acyl carrier protein + CO2  (cytosol)
   Genes: OGC_RS15795 and OGC_RS15775

62. 14-methyl-3-oxo-pentadecanoyl-ACPNADP+ oxidoreductase, EC 1.1.1.100
   14-methyl-3-oxo-pentadecanoyl-ACP + H+ + NADPH <=> 14-methyl-3-hydroxy-pentadecanoyl-ACP + NADP+  (cytosol)
   Genes: OGC_RS15790 or OGC_RS12660

63. enoyl-[acyl-carrier-protein] reductase (NADH) (n-C14:0), EC 1.3.1.9
   H+ + NADH + trans-Tetradec-2-enoyl-[acyl-carrier protein] => Myristoyl-ACP (n-C14:0ACP) + NAD+  (cytosol)
   Genes: OGC_RS07150

64. 3-oxoacyl-[acyl-carrier-protein] synthase (n-C16:0), EC 2.3.1.41
   H+ + Malonyl-[acyl-carrier protein] + Myristoyl-ACP (n-C14:0ACP) => 3-Oxohexadecanoyl-[acyl-carrier protein] + acyl carrier protein + CO2  (cytosol)
   Genes: OGC_RS15775 and OGC_RS15795

65. 3-oxoacyl-[acyl-carrier-protein] reductase (n-C16:0), EC 1.1.1.100
   3-Oxohexadecanoyl-[acyl-carrier protein] + H+ + NADPH <=> R-3-hydroxypalmitoyl-[acyl-carrier protein] + NADP+  (cytosol)
   Genes: OGC_RS12660 or OGC_RS15790

66. 14-methyl-trans-pentadec-2-enoyl-ACPNAD+ oxidoreductase (A-specific), EC 1.3.1.9
   14-methyl-trans-pentadec-2-enoyl-ACP + H+ + NADH => 14-methyl-pentadecanoyl-ACP + NAD+  (cytosol)
   Genes: OGC_RS07150

67. enoyl-[acyl-carrier-protein] reductase (NADH) (n-C16:0), EC 1.3.1.9
   H+ + NADH + trans-Hexadec-2-enoyl-[acyl-carrier protein] => NAD+ + Palmitoyl-ACP (n-C16:0ACP)  (cytosol)
   Genes: OGC_RS07150

68. 3-oxoacyl-[acyl-carrier-protein] synthase (n-C18:0), EC 2.3.1.41
   H+ + Malonyl-[acyl-carrier protein] + Palmitoyl-ACP (n-C16:0ACP) => 3-Oxooctadecanoyl-[acyl-carrier protein] + acyl carrier protein + CO2  (cytosol)
   Genes: OGC_RS15795 and OGC_RS15775

69. 3-oxoacyl-[acyl-carrier-protein] reductase (n-C18:0), EC 1.1.1.100
   3-Oxooctadecanoyl-[acyl-carrier protein] + H+ + NADPH <=> (R)-3-Hydroxyoctadecanoyl-[acyl-carrier protein] + NADP+  (cytosol)
   Genes: OGC_RS15790 or OGC_RS12660

70. enoyl-[acyl-carrier-protein] reductase (NADH) (n-C18:0), EC 1.3.1.9
   H+ + NADH + trans-octadec-2-enoyl-[acyl-carrier protein] => NAD+ + Octadecanoyl-ACP (n-C18:0ACP)  (cytosol)
   Genes: OGC_RS07150

71. enoyl-[acyl-carrier-protein] reductase (NADH) (n-C4:0), EC 1.3.1.9
   But-2-enoyl-[acyl-carrier protein] + H+ + NADH => Butyryl-ACP (n-C4:0ACP) + NAD+  (cytosol)
   Genes: OGC_RS07150

72. 3-oxoacyl-[acyl-carrier-protein] synthase (n-C6:0), EC 2.3.1.41
   Butyryl-ACP (n-C4:0ACP) + H+ + Malonyl-[acyl-carrier protein] => 3-Oxohexanoyl-[acyl-carrier protein] + acyl carrier protein + CO2  (cytosol)
   Genes: OGC_RS15775 and OGC_RS15795

73. 3-oxoacyl-[acyl-carrier-protein] reductase (n-C6:0), EC 1.1.1.100
   3-Oxohexanoyl-[acyl-carrier protein] + H+ + NADPH <=> (R)-3-Hydroxyhexanoyl-[acyl-carrier protein] + NADP+  (cytosol)
   Genes: OGC_RS15790 or OGC_RS12660

74. 4-methyl-trans-pent-2-enoyl-ACPNAD+ oxidoreductase (A-specific), EC 1.3.1.9
   4-methyl-trans-pent-2-enoyl-ACP + H+ + NADH => 4-methyl-pentanoyl-ACP + NAD+  (cytosol)
   Genes: OGC_RS07150

75. 4-methyl-pentanoyl-ACPmalonyl-[acyl-carrier-protein] C-acyltransferase (decarboxylating), EC 2.3.1.41
   4-methyl-pentanoyl-ACP + H+ + Malonyl-[acyl-carrier protein] => 6-methyl-3-oxo-heptanoyl-ACP + acyl carrier protein + CO2  (cytosol)
   Genes: OGC_RS15775 and OGC_RS15795

76. 6-methyl-3-oxo-heptanoyl-ACPNADP+ oxidoreductase, EC 1.1.1.100
   6-methyl-3-oxo-heptanoyl-ACP + H+ + NADPH <=> 6-methyl-3-hydroxy-heptanoyl-ACP + NADP+  (cytosol)
   Genes: OGC_RS12660 or OGC_RS15790

77. enoyl-[acyl-carrier-protein] reductase (NADH) (n-C6:0), EC 1.3.1.9
   H+ + NADH + trans-Hex-2-enoyl-[acyl-carrier protein] => Hexanoyl-ACP (n-C6:0ACP) + NAD+  (cytosol)
   Genes: OGC_RS07150

78. 3-oxoacyl-[acyl-carrier-protein] synthase (n-C8:0), EC 2.3.1.41
   H+ + Hexanoyl-ACP (n-C6:0ACP) + Malonyl-[acyl-carrier protein] => 3-Oxooctanoyl-[acyl-carrier protein] + acyl carrier protein + CO2  (cytosol)
   Genes: OGC_RS15795 and OGC_RS15775

79. 3-oxoacyl-[acyl-carrier-protein] reductase (n-C8:0), EC 1.1.1.100
   3-Oxooctanoyl-[acyl-carrier protein] + H+ + NADPH <=> (R)-3-Hydroxyoctanoyl-[acyl-carrier protein] + NADP+  (cytosol)
   Genes: OGC_RS12660 or OGC_RS15790

80. 6-methyl-trans-hept-2-enoyl-ACPNAD+ oxidoreductase (A-specific), EC 1.3.1.9
   6-methyl-trans-hept-2-enoyl-ACP + H+ + NADH => 6-methyl-heptanoyl-ACP + NAD+  (cytosol)
   Genes: OGC_RS07150

81. 6-methyl-heptanoyl-ACPmalonyl-[acyl-carrier-protein] C-acyltransferase (decarboxylating), EC 2.3.1.41
   6-methyl-heptanoyl-ACP + H+ + Malonyl-[acyl-carrier protein] => 8-methyl-3-oxo-nonanoyl-ACP + acyl carrier protein + CO2  (cytosol)
   Genes: OGC_RS15775 and OGC_RS15795

82. 8-methyl-3-oxo-nonanoyl-ACPNADP+ oxidoreductase, EC 1.1.1.100
   8-methyl-3-oxo-nonanoyl-ACP + H+ + NADPH <=> 8-methyl-3-hydroxy-nonanoyl-ACP + NADP+  (cytosol)
   Genes: OGC_RS12660 or OGC_RS15790

83. enoyl-[acyl-carrier-protein] reductase (NADH) (n-C8:0), EC 1.3.1.9
   H+ + NADH + trans-Oct-2-enoyl-[acyl-carrier protein] => NAD+ + Octanoyl-ACP (n-C8:0ACP)  (cytosol)
   Genes: OGC_RS07150

84. 3-oxoacyl-[acyl-carrier-protein] synthase (n-C10:0), EC 2.3.1.41
   H+ + Malonyl-[acyl-carrier protein] + Octanoyl-ACP (n-C8:0ACP) => 3-Oxodecanoyl-[acyl-carrier protein] + acyl carrier protein + CO2  (cytosol)
   Genes: OGC_RS15795 and OGC_RS15775

85. 3-oxoacyl-[acyl-carrier-protein] reductase (n-C10:0), EC 1.1.1.100
   3-Oxodecanoyl-[acyl-carrier protein] + H+ + NADPH <=> (R)-3-Hydroxydecanoyl-[acyl-carrier protein] + NADP+  (cytosol)
   Genes: OGC_RS15790 or OGC_RS12660

86. 8-methyl-trans-non-2-enoyl-ACPNAD+ oxidoreductase (A-specific), EC 1.3.1.9
   8-methyl-trans-non-2-enoyl-ACP + H+ + NADH => 8-methyl-nonanoyl-ACP + NAD+  (cytosol)
   Genes: OGC_RS07150

87. 8-methyl-nonanoyl-ACPmalonyl-[acyl-carrier-protein] C-acyltransferase (decarboxylating), EC 2.3.1.41
   8-methyl-nonanoyl-ACP + H+ + Malonyl-[acyl-carrier protein] => 10-methyl-3-oxo-undecanoyl-ACP + acyl carrier protein + CO2  (cytosol)
   Genes: OGC_RS15795 and OGC_RS15775

88. 10-methyl-3-oxo-undecanoyl-ACPNADP+ oxidoreductase, EC 1.1.1.100
   10-methyl-3-oxo-undecanoyl-ACP + H+ + NADPH <=> 10-methyl-3-hydroxy-undecanoyl-ACP + NADP+  (cytosol)
   Genes: OGC_RS12660 or OGC_RS15790

89. Fatty-Acid- Coenzyme A Ligase (Tetradecanoate), EC 6.2.1.3
   ATP + CoA + tetradecanoate (n-C14:0) => AMP + Diphosphate + Tetradecanoyl-CoA (n-C14:0CoA)  (cytosol)
   Genes: OGC_RS07660

90. C160 Fatty Acid Activation, EC 6.2.1.3
   ATP + CoA + Hexadecanoate (n-C16:0) => AMP + Palmitoyl-CoA (n-C16:0CoA) + Diphosphate  (cytosol)
   Genes: OGC_RS07660

91. Fatty-Acid- Coenzyme A Ligase (Hexadecenoate)
   ATP + CoA + Hexadecenoate (n-C16:1) <=> AMP + Hexadecenoyl-CoA (n-C16:1CoA) + Diphosphate  (cytosol)
   Genes: OGC_RS07660

92. C180 Fatty Acid Activation, EC 6.2.1.3
   ATP + CoA + octadecanoate (n-C18:0) => AMP + Diphosphate + Stearoyl-CoA (n-C18:0CoA)  (cytosol)
   Genes: OGC_RS07660

93. C181 Fatty Acid Activation, EC 6.2.1.3
   ATP + CoA + octadecenoate (n-C18:1) => AMP + Octadecenoyl-CoA (n-C18:1CoA) + Diphosphate  (cytosol)
   Genes: OGC_RS07660

94. fatty-acid--CoA ligase (ANTEISO15), EC 6.2.1.3
   ATP + CoA + Fatty acid (Anteiso-C15:0) <=> fa4coa,Anteiso-C15:0 CoA Anteisopentadecanoyl-CoA + AMP + Diphosphate  (cytosol)
   Genes: OGC_RS07660

95. fatty-acid--CoA ligase (ANTEISO17), EC 6.2.1.3
   ATP + CoA + Fatty acid (Anteiso-C17:0) <=> fa12coa,Anteiso-C17:0 CoA Anteisoheptadecanoyl-CoA + AMP + Diphosphate  (cytosol)
   Genes: OGC_RS07660

96. fatty-acid--CoA ligase (ISO14), EC 6.2.1.3
   ATP + CoA + Fatty acid (Iso-C14:0) <=> AMP + fa1coa,Iso-C14:0 CoA Isotetradecanoyl-CoA + Diphosphate  (cytosol)
   Genes: OGC_RS07660

97. fatty-acid--CoA ligase (ISO15), EC 6.2.1.3
   ATP + CoA + Fatty acid (Iso-C15:0) <=> AMP + fa3coa,Iso-C15:0 CoA Isopentadecanoyl-CoA + Diphosphate  (cytosol)
   Genes: OGC_RS07660

98. fatty-acid--CoA ligase (ISO16), EC 6.2.1.3
   ATP + CoA + Fatty acid (iso-C16:0) <=> AMP + fa6coa,Iso-C16:0 CoA Isohexadecanoyl-CoA + Diphosphate  (cytosol)
   Genes: OGC_RS07660

99. fatty-acid--CoA ligase (ISO17), EC 6.2.1.3
   ATP + CoA + Fatty acid (Iso-C17:0) <=> AMP + fa11coa, Iso-C17:0 CoA Isoheptadecanoyl-CoA + Diphosphate  (cytosol)
   Genes: OGC_RS07660

100. beta-ketoacyl-ACP synthase, EC 2.3.1.41
   Acetyl-ACP + H+ + Malonyl-[acyl-carrier protein] => acyl carrier protein + Acetoacetyl-ACP + CO2  (cytosol)
   Genes: OGC_RS15795 and OGC_RS15775

101. 3-oxoacyl-[acyl-carrier-protein] reductase (n-C4:0), EC 1.1.1.100
   Acetoacetyl-ACP + H+ + NADPH <=> (3R)-3-Hydroxyacyl-[acyl-carrier protein] + NADP+  (cytosol)
   Genes: OGC_RS15790 or OGC_RS12660